Reactions with no subsystem in Gardnerella vaginalis
Subsystem of 2702.99 (emmamglass/bacterialvaginosis_interactions), a genome-scale metabolic model of Gardnerella vaginalis. It holds 86 reactions and 39 genes.
The model names genes by KEGG entries, such as pfla:Pflav_073950. These are probably homologs, not this organism's own genes.

1. O3-Acetyl-L-serine acetate-lyase (adding hydrogen sulfide) (rxn33241_c), EC 2.5.1.47, 2.5.1.49
   H2S2O3 + O-Acetyl-L-serine + trdrd <-> Acetate + Sulfite + L-Cysteine + trdox + H+  (cytosol)
   Genes: pfla:Pflav_073950 or gvg:HMPREF0421_21031

2. Citrate Oxaloacetate-Lyase (Forming Acetate From The Pro-S Carboxymethyl Group Of Citrate) (rxn00265_c), EC 4.1.3.6
   Citrate <-> Acetate + Oxaloacetate  (cytosol)

3. Amp,Sulfite:Thioredoxin-Disulfide Oxidoreductase(Adenosine-5'-Phosphosulfate-Forming) (rxn05256_c), EC 1.8.4.10
   APS + trdrd <-> AMP + H+ + Sulfite + trdox  (cytosol)

4. Hydrogen Sulfide Nadp Oxidoreductase (rxn31408_c)
   3 H2O + NADP + H2S <-> NADPH + 5 H+ + Sulfite  (cytosol)

5. Protein biosynthesis (protein_rxn)
   0.05 L-Histidine + 0.05 L-Tryptophan + 0.5 L-Alanine + 0.25 L-Arginine + 0.5 L-Asparagine + 0.5 L-Aspartate + 0.05 L-Cysteine + 0.25 L-Glutamine + 0.5 L-Glutamate + 0.5 Glycine + 0.5 L-Isoleucine + 0.5 L-Leucine + 0.5 L-Lysine + 0.25 L-Methionine + 0.5 L-Phenylalanine + 0.25 L-Proline + 0.5 L-Serine + 0.5 L-Threonine + 0.25 L-Tyrosine + 0.5 L-Valine + H2O + 20 ATP -> Protein biosynthesis + 20 ADP + 20 Phosphate  (cytosol)

6. Biomass Reaction (biomass_GmPos)
   0.4 Protein biosynthesis + 0.15 RNA transcription + 0.05 DNA replication + 0.05 Lipid + 0.2 Cell Wall polymer + 0.2 Cofactor Pool + 20 H2O + 20 ATP -> Biomass + 20 ADP + 20 Phosphate  (cytosol)

7. (S)-2-Acetolactate pyruvate-lyase (carboxylating) (rxn34626_c), EC 2.2.1.6
   2-Hydroxyethyl-ThPP + Pyruvate <-> TPP + (2S)-2-hydroxy-2-methyl-3-oxobutanoate  (cytosol)
   Genes: gvg:HMPREF0421_20896

8. (S)-2-Aceto-2-hydroxybutanoate pyruvate-lyase (carboxylating) (rxn31792_c), EC 2.2.1.6
   2-Oxobutyrate + 2-Hydroxyethyl-ThPP <-> 2-Aceto-2-hydroxybutanoate + TPP  (cytosol)
   Genes: gvg:HMPREF0421_20896

9. 2-Acetolactate pyruvate-lyase (carboxylating) (rxn33391_c), EC 2.2.1.6
   Pyruvate + 2-Hydroxyethyl-ThPP <-> TPP + ALCTT  (cytosol)
   Genes: gvg:HMPREF0421_20896

10. R05617_c (rxn31476_c)
   14 Farnesylfarnesylgeraniol + 37 1-4-Dihydroxy-2-naphthoate <-> 47 2dmmq7 + 27 CO2 + 14 PPi + 135 H+  (cytosol)
   Genes: gvh:HMPREF9231_0993

11. Alpha-Amylase, Amy3, Putative / 1,4-Alpha-D-Glucan Glucanohydrolase, Putative (rxn31228_c), EC 3.2.1.1
   Starch <-> Dextrin  (cytosol)
   Genes: gvg:HMPREF0421_20579 or gvh:HMPREF9231_1307

12. dTDPglucose 4-epimerase (rxn32605_c), EC 5.1.3.2
   dTDPglucose <-> dTDP-galactose  (cytosol)
   Genes: gva:HMPREF0424_1119

13. Atp:L-Selenomethione S-Adenosyltransferase (rxn03264_c), EC 2.5.1.6
   H2O + ATP + Selenomethionine <-> Se-Adenosylselenomethionine + Phosphate + PPi + H+  (cytosol)
   Genes: gvh:HMPREF9231_0802

14. Pled (rxn26310_c), EC 2.7.7.65
   2 GTP <-> cdiGMP + 2 PPi + 2 H+  (cytosol)
   Genes: dto:TOL2_C38020 or mbu:Mbur_1899 or gba:J421_2715 or bmx:BMS_2753 or pcay:FRD00_28285 or bsed:DN745_08300

15. N-Acetylmuramoyl-Ala amidohydrolase (rxn02875_c), EC 3.5.1.28
   N-Acetylmuramoyl-Ala + H2O <-> N-Acetyl-D-muramoate + L-Alanine  (cytosol)
   Genes: cth:Cthe_0605 or lpar:FAM21731_01288 or aur:HMPREF9243_1865 or aft:BBF96_05200

16. aminopeptidase (met-ala) (rxn30247_c)
   L-met-L-ala + H2O <-> L-Alanine + L-Methionine  (cytosol)

17. aminopeptidase (ala-leu) (rxn30240_c)
   L-ala-L-leu + H2O <-> L-Alanine + L-Leucine  (cytosol)

18. aminopeptidase (ala-gln) (rxn30241_c)
   L-ala-L-gln + H2O <-> L-Alanine + L-Glutamine  (cytosol)

19. aminopeptidase (ala-his) (rxn30239_c)
   L-ala-L-his + H2O <-> L-Alanine + L-Histidine  (cytosol)

20. ATP:adenylylsulfate 3'-phosphotransferase (rxn03372_c), EC 2.7.1.25
   Adenylylselenate + ATP <-> 3'-Phosphoadenylylselenate + ADP + H+  (cytosol)
   Genes: abq:ABAZ39_06030 or azt:TSH58p_03810 or pcay:FRD00_13355 or pmob:HG718_01310 or rpe:RPE_1761

21. Monocarboxylic acid amide amidohydrolase (rxn06522_c), EC 3.5.1.4
   Monocarboxylic acid amide + H2O <-> Carboxylic acid + NH3  (cytosol)
   Genes: vei:Veis_0353 or lagg:B0E33_10030

22. ATP:N-acetyl-D-glucosamine 1-phosphotransferase (rxn15882_c), EC 2.7.1.162
   N-Acetyl-beta-D-glucosamine + ATP <-> 2-acetamido-2-deoxy-1-O-phosphonato-alpha-D-glucopyranose + ADP + H+  (cytosol)
   Genes: mro:MROS_1678 or cgrn:4412665_01849

23. Os03g0599800 protein (rxn21936_c), EC 5.4.99.30
   UDP-L-arabinofuranose <-> UDP-L-arabinose  (cytosol)
   Genes: gva:HMPREF0424_1179 or lacy:A4V08_23345

24. biotin carboxylase (rxn34708_c), EC 6.3.4.14
   Holo-[carboxylase] + ATP + H2CO3 <-> Carboxybiotin-carboxyl-carrier protein + ADP + Phosphate + H+  (cytosol)
   Genes: gvg:HMPREF0421_21230

25. Cyanoglycoside glucohydrolase (rxn32425_c), EC 3.2.1.21
   Cyanoglycoside + H2O <-> Cyanohydrin + D-Glucose  (cytosol)
   Genes: now:GBF35_11770

26. CTP:tRNA cytidylyltransferase (rxn16221_c), EC 2.7.7.72
   tRNA with a 3' cytidine + CTP <-> tRNA with a 3' CC + PPi + H+  (cytosol)
   Genes: scd:Spica_1403

27. ATP:tRNA adenylyltransferase (rxn16223_c), EC 2.7.7.72
   tRNA with a 3' CC + ATP <-> tRNA with a 3' CCA end + PPi + H+  (cytosol)
   Genes: scd:Spica_1403

28. Glucose 6-Phosphate Dehydrogenase (G6P-A) (rxn35355_c), EC 1.1.1.49
   NADP + 6-O-phosphonato-alpha-D-glucopyranose <-> NADPH + H+ + 6-phospho-D-glucono-1-5-lactone  (cytosol)
   Genes: gvg:HMPREF0421_21326

29. Se-Adenosylselenohomocysteine hydrolase (rxn03378_c), EC 3.3.1.1
   Se-Adenosylselenohomocysteine + H2O <-> Selenohomocysteine + Adenosine  (cytosol)
   Genes: gvg:HMPREF0421_20382

30. tRNA-guanine:queuine tRNA-ribosyltransferase (rxn06485_c), EC 2.4.2.29
   Base Q + tRNA guanine <-> tRNA queuine + Guanine  (cytosol)
   Genes: gvh:HMPREF9231_0066

31. Fructokinase (rxn33497_c), EC 2.7.1.1, 2.7.1.4
   ATP + D-Fructose <-> ADP + H+ + D-fructose-6-phosphate  (cytosol)
   Genes: gvh:HMPREF9231_0350

32. CDP-Diacylglycerol pyrophostatase (n-C16:0) (rxn08202_c), EC 3.6.1.26
   CDP-1,2-dihexadecanoylglycerol + H2O <-> 1,2-dihexadecanoyl-sn-glycerol 3-phosphate + CMP + H+  (cytosol)

33. palmitoyl-1-acylglycerol-3-phosphate O-acyltransferase (rxn10211_c), EC 2.3.1.51
   1-hexadecanoyl-sn-glycerol 3-phosphate + Palmitoyl-CoA <-> CoA + 1,2-dihexadecanoyl-sn-glycerol 3-phosphate  (cytosol)

34. diacylglycerol kinase (n-C16:0) (rxn34879_c), EC 2.7.1.107
   ATP + 1,2-Diacyl-sn-glycerol dihexadecanoyl <-> ADP + 1,2-dihexadecanoyl-sn-glycerol 3-phosphate  (cytosol)

35. Phosphatidylglycerol synthase (n-C14:0) (rxn09109_c), EC 2.7.8.5
   CDP-1,2-ditetradecanoylglycerol + Glycerol-3-phosphate <-> Phosphatidylglycerophosphate ditetradecanoyl + CMP  (cytosol)

36. Lipid composition (lipid_rxn)
   0.005 Diglucosyl-1,2 dipalmitoylglycerol + 0.005 Phosphatidylglycerophosphate ditetradecanoyl + 0.005 Phosphatidylglycerophosphate dihexadecanoyl + 0.005 Phosphatidylglycerol dioctadecanoyl + 0.005 Diglucosyl-1,2 dimyristoylglycerol + 0.005 Monoglucosyl-1,2 dipalmitoylglycerol + 0.005 Monoglucosyl-1,2 dimyristoylglycerol -> Lipid  (cytosol)

37. CTP:Sedoheptulose 7-phosphate 1-phosphotransferase (rxn01346_c), EC 2.7.1.11
   CTP + Sedoheptulose7-phosphate <-> H+ + CDP + Sedoheptulose 1,7-bisphosphate  (cytosol)

38. UTP:Sedoheptulose 7-phosphate 1-phosphotransferase (rxn01347_c), EC 2.7.1.11
   UTP + Sedoheptulose7-phosphate <-> UDP + H+ + Sedoheptulose 1,7-bisphosphate  (cytosol)

39. palmitoyl-UDP-glucosyltransferase (monoglucosyl) (rxn10280_c)
   1,2-Diacyl-sn-glycerol dihexadecanoyl + UDP-glucose <-> Monoglucosyl-1,2 dipalmitoylglycerol + UDP  (cytosol)

40. palmitoyl-UDP-glucosyltransferase (diglucosyl) (rxn10271_c)
   UDP-glucose + Monoglucosyl-1,2 dipalmitoylglycerol <-> UDP + Diglucosyl-1,2 dipalmitoylglycerol  (cytosol)

41. Peptidoglycan synthesis (peptidoglycan_rxn)
   Undecaprenyl-diphospho-N-acetylmuramoyl-(N-acetylglucosamine)-L-alanyl-gamma-D-glutamyl-L-lysyl-D-alanyl-D-alanine + Undecaprenyl-diphospho-N-acetylmuramoyl--N-acetylglucosamine-L-ala-D-glu-meso-2-6-diaminopimeloyl-D-ala-D-ala + 4 ATP + H2O -> generic peptidoglycan (mass) + Bactoprenyl diphosphate + 0.5 D-Alanine + 4 ADP + 4 Phosphate  (cytosol)

42. UDP-N-acetylmuramoyl-L-alanyl-D-gamma-glutamyl-meso-2,6-diaminopimelate-D-alanine L,D-carboxypeptidase (rxn09359_c)
   UDP-N-acetylmuramoyl-L-alanyl-D-gamma-glutamyl-meso-2,6-diaminopimelate-D-alanine + H2O <-> D-Alanine + UDP-N-acetylmuramoyl-L-alanyl-D-gamma-glutamyl-meso-2-6-diaminopimelate  (cytosol)

43. undecaprenyl-diphosphate synthase (rxn30323_c)
   (E,E,E,E,E,E,E,Z,Z) Decaprenyl diphosphate + Isopentenyldiphosphate <-> PPi + H+ + Bactoprenyl diphosphate  (cytosol)

44. Gram positive cell wall biosynthesis (GmPos_cellwall)
   0.05 Teichoic acid + 1.5 generic peptidoglycan (mass) -> Cell Wall polymer  (cytosol)

45. diacylglycerol kinase (n-C14:0) (rxn08295_c), EC 2.7.1.107
   1,2-Diacyl-sn-glycerol ditetradecanoyl + ATP <-> 1,2-ditetradecanoyl-sn-glycerol 3-phosphate + ADP  (cytosol)

46. CDP-Diacylglycerol pyrophostatase (n-C14:0) (rxn08200_c), EC 3.6.1.26
   CDP-1,2-ditetradecanoylglycerol + H2O <-> CMP + H+ + 1,2-ditetradecanoyl-sn-glycerol 3-phosphate  (cytosol)

47. myristoyl-1-acylglycerol-3-phosphate O-acyltransferase (rxn10212_c), EC 2.3.1.51
   H+ + Myristoyl-CoA + 1-tetradecanoyl-sn-glycerol 3-phosphate <-> CoA + 1,2-ditetradecanoyl-sn-glycerol 3-phosphate  (cytosol)

48. protoporphyrinogen oxidase anaerobic (rxn13893_c)
   ProtoporphyrinogenIX <-> 6 H+ + Protoporphyrin  (cytosol)

49. Protoporphyrinogen oxidase (rxn28460_c), EC 1.3.3.4
   3 O2 + 6 H+ + ProtoporphyrinogenIX <-> 6 H2O + Protoporphyrin  (cytosol)

50. myristoyl-glycerol-3-phosphate O-acyltransferase (rxn10203_c), EC 2.3.1.15
   Myristoyl-CoA + Glycerol-3-phosphate <-> 1-tetradecanoyl-sn-glycerol 3-phosphate + CoA  (cytosol)

51. Phosphatidylglycerol synthase (n-C16:0) (rxn09111_c), EC 2.7.8.5
   Glycerol-3-phosphate + CDP-1,2-dihexadecanoylglycerol <-> Phosphatidylglycerophosphate dihexadecanoyl + CMP  (cytosol)

52. L-Aspartate:ammonia ligase (ADP-forming) (rxn00339_c), EC 6.3.1.4
   ATP + NH3 + L-Aspartate -> L-Asparagine + ADP + Phosphate + H+  (cytosol)

53. Decaprenyl diphosphate synthase (rxn39069_c)
   7 Isopentenyldiphosphate + Farnesyldiphosphate <-> (E,E,E,E,E,E,E,Z,Z) Decaprenyl diphosphate + 7 PPi + 7 H+  (cytosol)

54. DNA replication (dna_rxn)
   TTP + dATP + 0.5 dCTP + 0.5 dGTP + 4 ATP + H2O -> DNA replication + 4 ADP + 4 Phosphate + PPi  (cytosol)

55. 5',5'''-P-1,P-4-tetraphosphate phosphorylase (rxn12854_c)
   ADP + GTP + H+ <-> H2O + Phosphate + AppppA  (cytosol)

56. ornithine carbamoyltransferase (rxn30043_c), EC 2.1.3.3
   2,5-Diaminopentanoate + Carbamoylphosphate -> Phosphate + H+ + Citrulline  (cytosol)

57. Nicotinate Nucleotide Pyrophosphate Phosphoribosyltransferase Carboxylating (rxn31437_c)
   H+ + 5 PRPP + 3 Quinolinate -> 6 PPi + 13 CO + 3 Nicotinate ribonucleotide  (cytosol)

58. (E)-Octaprenyl-Diphosphate:Isopentenyl-Diphosphate Octaprenyltranstransferase (rxn05028_c), EC 2.5.1.-, 2.5.1.84, 2.5.1.85
   Isopentenyldiphosphate + Farnesylfarnesylgeraniol -> Solanesyl diphosphate + PPi + H+  (cytosol)

59. OPPSYN-RXN (rxn38904_c), EC 2.5.1.-
   Isopentenyldiphosphate + Solanesyl diphosphate -> (2E,6E,10E,14E,18E,22E,26E,30E,34E)-3,7,11,15,19,23,27,31,35,39-decamethyltetraconta-2,6,10,14,18,22,26,30,34,38-decaen-1-yl diphosphate + PPi + H+  (cytosol)

60. undecaprenyl-diphosphate synthase (rxn30322_c)
   Isopentenyldiphosphate + (2E,6E,10E,14E,18E,22E,26E,30E,34E)-3,7,11,15,19,23,27,31,35,39-decamethyltetraconta-2,6,10,14,18,22,26,30,34,38-decaen-1-yl diphosphate -> PPi + H+ + Bactoprenyl diphosphate  (cytosol)

61. Pyruvate Oxidase (2) (rxn10878_c)
   H2O + 1.5 O2 + Phosphate + Pyruvate + H+ <-> CO2 + 2 H2O2 + Acetylphosphate  (cytosol)

62. Sodium Pump (rxn18910_c), EC 3.6.3.9, 7.2.2.l
   2 K+ [extracellular] + H2O [extracellular] + ATP [cytosol] + 3 Na+ [extracellular] <-> ADP [cytosol] + Phosphate [cytosol] + H+ [cytosol] + 2 K+ [cytosol] + 3 Na+ [cytosol]

63. Pyridoxal 5'-Phosphate Synthase (Glutamine Hydrolyzing) (rxn23024_c), EC 4.3.3.6
   NH3 + ribose-5-phosphate + Glyceraldehyde3-phosphate -> 4 H2O + Phosphate + Pyridoxal phosphate + H+  (cytosol)

64. Glycerol-3-Phosphate: Acyl-Coa Acyltransferase (16:0) (rxn10202_c), EC 2.3.1.15
   H+ + Glycerol-3-phosphate + Palmitoyl-CoA <-> CoA + 1-hexadecanoyl-sn-glycerol 3-phosphate  (cytosol)

65. UDP-N-acetylmuramate:L-alanyl-gamma-D-glutamyl-meso-diaminopimelate-D-alanine ligase (rxn09360_c)
   ATP + UDP-MurNAc + L-alanine-D-glutamate-meso-2,6-diaminoheptanedioate-D-alanine <-> UDP-N-acetylmuramoyl-L-alanyl-D-gamma-glutamyl-meso-2,6-diaminopimelate-D-alanine + ADP + Phosphate + H+  (cytosol)

66. Biotin synthase (rxn12868_c)
   H2O + ATP + 2 NAD + H2S + Dethiobiotin -> 2 NADH + PPi + AMP + 3 H+ + BIOT  (cytosol)

67. Cofactor Pool (cofactor_rxn)
   0.005 ABEE + 0.005 K+ + 0.005 BIOT + 0.005 PAN + 0.005 Pyridoxol + 0.005 Folate + 0.005 Nicotinamide + 0.005 Riboflavin + 0.005 Thiamin + 0.005 Co2+ + 0.005 Mn2+ + 0.005 Mg + 0.005 Na+ + 0.005 Ca2+ + 0.005 Fe2+ + 0.005 Cl- + 0.005 Acetyl-CoA + 0.0005 CoA + 0.0005 FAD + 0.005 NAD + 0.005 NADH + 0.005 NADP + 0.005 NADPH + 0.005 ATP + 0.005 ADP + 0.5 Phosphate + 0.005 PPi + 0.005 GTP + 0.005 GDP -> Cofactor Pool  (cytosol)

68. rxn41598_c, EC 1.18.6.2
   40 H2O + 40 ATP + N2 + 12 Reduced-ferredoxins <-> 40 ADP + 40 Phosphate + 2 NH3 + 26 H+ + 3 H2 + 12 Oxidized-ferredoxins  (cytosol)

69. Threonine dehydrogenase (rxn13847_c)
   Acetyl-CoA + Glycine + H2 -> CoA + L-Threonine  (cytosol)

70. RNA transcription (rna_rxn)
   0.5 CTP + 0.5 UTP + 2 ATP + 0.5 GTP + H2O -> RNA transcription + 2 ADP + 2 Phosphate + PPi  (cytosol)

71. myristoyl-UDP-glucosyltransferase (monoglucosyl) (rxn10281_c)
   UDP-glucose + 1,2-Diacyl-sn-glycerol ditetradecanoyl <-> UDP + Monoglucosyl-1,2 dimyristoylglycerol  (cytosol)

72. myristoyl-UDP-glucosyltransferase (diglucosyl) (rxn10272_c)
   Monoglucosyl-1,2 dimyristoylglycerol + UDP-glucose <-> Diglucosyl-1,2 dimyristoylglycerol + UDP  (cytosol)

73. aminopeptidase (pro-gly) (rxn08133_c), EC 3.4.11.2
   L-Prolinylglycine + H2O -> Glycine + 2 H+ + L-Proline  (cytosol)

74. Ornithine Aminotransferase (rxn30091_c)
   2-Oxoglutarate + 2,5-Diaminopentanoate <-> L-Glutamate + L-Glutamate5-semialdehyde  (cytosol)

75. fatty-acid--CoA ligase (n-C24:0), peroxisomal (rxn09446_c)
   ATP + CoA + tetracosanoate -> Lignoceroyl-CoA + PPi + AMP + H+  (cytosol)

76. fatty acid oxidation (tetradecansoyl-CoA), peroxisomal (rxn09463_c)
   3 H2O + 3 NAD + 3 O2 + 3 CoA + Lignoceroyl-CoA <-> 3 NADH + 3 Acetyl-CoA + 3 H2O2 + 3 H+ + strcoa  (cytosol)

77. Fatty acid oxidation (double bond on odd num. carbon), peroxisomal (rxn09471_c)
   6 H2O + 6 NAD + 5 O2 + 6 CoA + Tetradecenoyl-CoA <-> 6 NADH + 7 Acetyl-CoA + 5 H2O2 + 7 H+  (cytosol)

78. stearoyl-1-acylglycerol-3-phosphate O-acyltransferase (rxn10213_c), EC 2.3.1.51
   strcoa + 1-octadecanoyl-sn-glycerol 3-phosphate + H+ <-> CoA + 1,2-dioctadecanoyl-sn-glycerol 3-phosphate  (cytosol)

79. cardiolipin hydrolase (periplasm, n-C18:0) (rxn08224_c)
   cardiolipin tetraoctadecanoyl + H2O <-> 1,2-dioctadecanoyl-sn-glycerol 3-phosphate + Phosphatidylglycerol dioctadecanoyl  (cytosol)

80. cardiolipin synthase (periplasmic, n-C18:0) (rxn08231_c)
   2 Phosphatidylglycerol dioctadecanoyl <-> Glycerol + cardiolipin tetraoctadecanoyl  (cytosol)

81. Hydrogen selenide:NADP+ oxidoreductase (rxn06418_c), EC 1.8.1.2
   3 H2O + 3 NADPH + Selenide <-> 3 NADP + 10 H+ + Selenite  (cytosol)

82. Hydrogen-sulfide:ferredoxin oxidoreductase (rxn11987_c), EC 1.8.7.1
   3 H2O + Selenide + 6 Oxidizedferredoxin <-> 7 H+ + Selenite + 6 Reducedferredoxin  (cytosol)

83. Myristicoyl-CoA desaturase (n-C14:0CoA -> n-C14:1CoA) (rxn09460_c)
   NADPH + O2 + 2 H+ + Myristoyl-CoA <-> 2 H2O + NADP + Tetradecenoyl-CoA  (cytosol)

84. Teichoic acid biosynthesis (teichoicacid_rxn)
   N-Acetyl-beta-D-mannosaminyl-1,4-N-acetyl-D- glucosaminyldiphosphoundecaprenol + CDPglycerol -> CMP + Teichoic acid  (cytosol)

85. AcylCarrierProteinSynthase (rxn21132_c)
   H2O + CoA -> Adenosine 3-5-bisphosphate + 2 H+ + Phosphopantetheine  (cytosol)

86. 3'(2'),5'-BISPHOSPHATE-NUCLEOTIDASE-RXN (rxn32810_c), EC 3.1.3.7
   H2O + Adenosine 3-5-bisphosphate -> Phosphate + AMP  (cytosol)
   Genes: kst:KSMBR1_2007 or gvg:HMPREF0421_20492 or dal:Dalk_2742

Genes: pfla:Pflav_073950, gvg:HMPREF0421_21031, gvg:HMPREF0421_20896, gvh:HMPREF9231_0993, gvg:HMPREF0421_20579, gvh:HMPREF9231_1307, gva:HMPREF0424_1119, gvh:HMPREF9231_0802, dto:TOL2_C38020, mbu:Mbur_1899, gba:J421_2715, bmx:BMS_2753, pcay:FRD00_28285, bsed:DN745_08300, cth:Cthe_0605, lpar:FAM21731_01288, aur:HMPREF9243_1865, aft:BBF96_05200, abq:ABAZ39_06030, azt:TSH58p_03810, pcay:FRD00_13355, pmob:HG718_01310, rpe:RPE_1761, vei:Veis_0353, lagg:B0E33_10030, mro:MROS_1678, cgrn:4412665_01849, gva:HMPREF0424_1179, lacy:A4V08_23345, gvg:HMPREF0421_21230, kst:KSMBR1_2007, gvg:HMPREF0421_20492, dal:Dalk_2742, now:GBF35_11770, scd:Spica_1403, gvg:HMPREF0421_21326, gvg:HMPREF0421_20382, gvh:HMPREF9231_0066, gvh:HMPREF9231_0350